folate transformations I in an organism or community that the file does not name
Subsystem of SRR22360833_bin.19 (ParkinsonLab/Chicken_microbiome), a genome-scale metabolic model of an organism or community that the file does not name. It holds 5 reactions and 3 genes.

- NADP + 5-10-Methylenetetrahydrofolate <-> NADPH + 5-10-Methenyltetrahydrofolate in the cytosol. 5,10-methylenetetrahydrofolate:NADP+ oxidoreductase (EC 1.5.1.5), encoded by k141_206544_1696_2559.
- H2O + 5-10-Methenyltetrahydrofolate <-> H+ + 10-Formyltetrahydrofolate in the cytosol. 5,10-Methenyltetrahydrofolate 5-hydrolase(decyclizing) (EC 3.5.4.9), encoded by k141_206544_1696_2559.
- ATP + 5-Formyltetrahydrofolate -> ADP + Phosphate + 5-10-Methenyltetrahydrofolate in the cytosol. 5-Formyltetrahydrofolate cyclo-ligase (ADP-forming) (EC 6.3.3.2), encoded by k141_3248_1658_2557.
- H2O + Glycine + 5-10-Methylenetetrahydrofolate <-> L-Serine + Tetrahydrofolate in the cytosol. 5,10-Methylenetetrahydrofolate:glycine hydroxymethyltransferase (EC 2.1.2.1), encoded by k141_153631_4284_3052.
- L-Serine + H4MPT -> H2O + Glycine + 5,10-Methylenetetrahydromethanopterin in the cytosol. 5,10-methylenetetrahydromethanopterin:glycine hydroxymethyltransferase (EC 2.1.2.1), encoded by k141_153631_4284_3052. Closed in the default model.

Genes: k141_153631_4284_3052, k141_206544_1696_2559, k141_3248_1658_2557